Model Exported from COBRA Toolbox (ankueken/concordant_complexes): serine synthesis
Organism: Arabidopsis thaliana
3 reactions and 6 genes.

1. PGA dehydrogenase (PGADH_h), EC 1.1.1.95
   3-Phosphoglycerate + NAD+ ⇌ H+, proton + NADH + 3-Phosphohydroxypyruvate  (unknownCompartment2)
   Genes: gp_G@_THREE__G__ONE____NINE____FOUR____EIGHT____ZERO__ or gp_G@_FOUR__G__THREE____FOUR____TWO____ZERO____ZERO__ or gp_G@_ONE__G__ONE____SEVEN____SEVEN____FOUR____FIVE__

2. PSer aminotransferase (PSerAT_h), EC 2.6.1.52
   Glutamate + 3-Phosphohydroxypyruvate → alpha-Ketoglutarate, 2-Oxoglutarate + O-Phosphoserine  (unknownCompartment2)
   Genes: gp_G@_FOUR__G__THREE____FIVE____SIX____THREE____ZERO__ or gp_G@_TWO__G__ONE____SEVEN____SIX____THREE____ZERO__

3. PSer phosphatase (PSerP_h), EC 3.1.3.3
   H2O, water + O-Phosphoserine → Orthophosphate + Serine  (unknownCompartment2)
   Genes: gp_G@_ONE__G__ONE____EIGHT____SIX____FOUR____ZERO__

Genes: gp_G@_THREE__G__ONE____NINE____FOUR____EIGHT____ZERO__, gp_G@_FOUR__G__THREE____FOUR____TWO____ZERO____ZERO__, gp_G@_ONE__G__ONE____SEVEN____SEVEN____FOUR____FIVE__, gp_G@_FOUR__G__THREE____FIVE____SIX____THREE____ZERO__, gp_G@_TWO__G__ONE____SEVEN____SIX____THREE____ZERO__, gp_G@_ONE__G__ONE____EIGHT____SIX____FOUR____ZERO__